One subsystem of Lactobacillus fructivorans KCTC 3543 (Tjmoutinho/Lactobacillus), a genome-scale metabolic model of Fructilactobacillus fructivorans: 7 reactions and 1 gene.
The model file names no subsystems; reactions are grouped by the subsystem or pathway that their identifiers have in BiGG, VMH, KEGG or MetaCyc, so a group may be only a fragment of its pathway.

1. L-Tyrosine:2-oxoglutarate aminotransferase, EC 2.6.1.1, 2.6.1.5, 2.6.1.57
   2-Oxoglutarate + L-Tyrosine <=> L-Glutamate + p-hydroxyphenylpyruvate  (cytosol)
   Genes: 941770_._3_._peg_._1086

2. all-trans-octaprenyl-diphosphate:4-hydroxybenzoate 3-octaprenyltransferase, EC 2.5.1.-, 2.5.1.39
   4-Hydroxybenzoate + Farnesylfarnesylgeraniol => PPi + H+ + 3-Octaprenyl-4-hydroxybenzoate  (cytosol)

3. 3-octaprenyl-4-hydroxybenzoate carboxy-lyase, EC 4.1.1.-
   H+ + 3-Octaprenyl-4-hydroxybenzoate => CO2 + 2-Octaprenylphenol  (cytosol)

4. S-adenosyl-L-methionine:3-(all-trans-octaprenyl)benzene-1,2-diol 2-O-methyltransferase, EC 2.1.1.222
   S-Adenosyl-L-methionine + 2-Octaprenyl-6-hydroxyphenol => S-Adenosyl-homocysteine + H+ + 2-Octaprenyl-6-methoxyphenol  (cytosol)

5. rxn03397_c, EC 2.1.1.201
   S-Adenosyl-L-methionine + 2-Octaprenyl-6-methoxy-1,4-benzoquinone => S-Adenosyl-homocysteine + H+ + 2-Octaprenyl-3-methyl-6-methoxy-1,4-benzoquinone  (cytosol)

6. 2-Octaprenyl-3-methyl-6-methoxy-1,4-benzoquinone ,NADPH2:oxygen oxidoreductase, EC 1.14.13.-
   NADPH + O2 + H+ + 2-Octaprenyl-3-methyl-6-methoxy-1,4-benzoquinone => H2O + NADP + 2-Octaprenyl-3-methyl-5-hydroxy-6-methoxy-1,4-benzoquinone  (cytosol)

7. 3-demethylubiquinone-9 3-o-methyltransferase, EC 2.1.1.64
   S-Adenosyl-L-methionine + 2-Octaprenyl-3-methyl-5-hydroxy-6-methoxy-1,4-benzoquinone => S-Adenosyl-homocysteine + H+ + Ubiquinone-8  (cytosol)

Subsystem: Ubiquinone and other terpenoid-quinone biosynthesis